Nucleotides and nucleic acids in an organism or community that the file does not name
Subsystem of SRR9220198.asm1 (Gibbons-Lab/2021_microbiome_course_data), a genome-scale metabolic model of an organism or community that the file does not name. It holds 3 reactions and 2 genes.
The model file names no subsystems; reactions are grouped by the subsystem or pathway that their identifiers have in BiGG, VMH, KEGG or MetaCyc, so a group may be only a fragment of its pathway.

reaction | equation | compartment | EC | gene rule | PMID
PRFGS_1: Phosphoribosylformylglycinamidine synthase | ATP + N2-Formyl-N1-(5-phospho-D-ribosyl)glycinamide + L-Glutamine + H2O -> ADP + 2-(Formamido)-N1-(5-phospho-D-ribosyl)acetamidine + L-Glutamate + 2 H+ + Phosphate | cytosol | 6.3.5.3 | k141_2_66 | -
PRAIS_1: Phosphoribosylaminoimidazole synthetase | ATP + 2-(Formamido)-N1-(5-phospho-D-ribosyl)acetamidine -> ADP + 5-amino-1-(5-phospho-D-ribosyl)imidazole + H+ + Phosphate | cytosol | 6.3.3.1 | k141_2_62 | -
URIC: Uricase | 2 H2O + O2 + Urate -> Allantoin + CO2 + Hydrogen peroxide | cytosol | 1.7.3.3 | - | -